One subsystem of AGORA2 Escherichia coli P0301867 1, a genome-scale metabolic model of Escherichia coli P0301867 1, version 2.01: 11 reactions and 12 genes.

1. galactonate dehydratase, EC 4.2.1.6
   D-Galactonate → 2-Dehydro-3-deoxy-D-galactonate + Water  (cytosol)
   Genes: ECP03018671_RS22730

2. 2-dehydro-3-deoxygalactonokinase, EC 2.7.1.58
   2-Dehydro-3-deoxy-D-galactonate + ATP → 2-Dehydro-3-deoxy-D-galactonate 6-phosphate + ADP + proton  (cytosol)
   Genes: ECP03018671_RS22740

3. 2-dehydro-3-deoxy-6-phosphogalactonate aldolase, EC 4.1.2.21
   2-Dehydro-3-deoxy-D-galactonate 6-phosphate ⇌ Glyceraldehyde 3-phosphate + Pyruvate  (cytosol)
   Genes: ECP03018671_RS22735

4. Tagatose-bisphosphate aldolase, EC 4.1.2.40
   D-Tagatose 1,6-biphosphate ⇌ Dihydroxyacetone phosphate + Glyceraldehyde 3-phosphate  (cytosol)
   Genes: ECP03018671_RS19415

5. Galactitol-1-phosphate dehydrogenase, EC 1.1.1.251
   Galactitol 1-phosphate + Nicotinamide adenine dinucleotide ⇌ proton + Nicotinamide adenine dinucleotide - reduced + D-Tagatose 6-phosphate  (cytosol)
   Genes: ECP03018671_RS13070

6. b-galactosidase, EC 3.2.1.23
   Water + Lactose → D-Galactose + D-glucose  (cytosol)
   Genes: ECP03018671_RS03600

7. Galactokinase, EC 2.7.1.6
   ATP + D-Galactose → ADP + D-galactopyranose 1-phosphate + proton  (cytosol)
   Genes: ECP03018671_RS05520

8. Galactose-1-Phosphate Uridylyltransferase, EC 2.7.7.10, 2.7.7.64
   D-galactopyranose 1-phosphate + proton + UTP ⇌ Diphosphate + UDP-D-galactose(2-)  (cytosol)
   Genes: ECP03018671_RS05525

9. UDPglucose 4-Epimerase, EC 5.1.3.2
   UDPglucose ⇌ UDP-D-galactose(2-)  (cytosol)
   Genes: ECP03018671_RS12845 or ECP03018671_RS05530

10. UDPglucose-Hexose-1-Phosphate Uridylyltransferase, EC 2.7.7.12
   D-galactopyranose 1-phosphate + UDPglucose ⇌ D-Glucose 1-phosphate + UDP-D-galactose(2-)  (cytosol)

11. UTP-Glucose-1-Phosphate Uridylyltransferase, EC 2.7.7.9
   D-Glucose 1-phosphate + proton + UTP ⇌ Diphosphate + UDPglucose  (cytosol)
   Genes: ECP03018671_RS12840 or ECP03018671_RS08215

Genes: ECP03018671_RS22740, ECP03018671_RS22735, ECP03018671_RS22730, ECP03018671_RS05520, ECP03018671_RS05525, ECP03018671_RS12840, ECP03018671_RS08215, ECP03018671_RS13070, ECP03018671_RS03600, ECP03018671_RS19415, ECP03018671_RS12845, ECP03018671_RS05530

Subsystem: Galactose metabolism